Thiamine metabolism in Bacillus cereus Rock3 29
Subsystem of AGORA2 Bacillus cereus Rock3 29, a genome-scale metabolic model of Bacillus cereus Rock3 29, version 2.01. It holds 19 reactions and 28 genes.

reaction | equation | compartment | EC | gene rule | PMID
AHMMPS: 4-amino-5-hydroxymethyl-2-methylpyrimidine synthetase | 5-amino-1-(5-phospho-D-ribosyl)imidazole + Water -> 4-Amino-5-hydroxymethyl-2-methylpyrimidine + glycolaldehyde + 0.5 O2 + hydrogenphosphate | cytosol | - | BCERE0020_RS24345 | -
HMPK1: hydroxymethylpyrimidine kinase (ATP) | 4-Amino-5-hydroxymethyl-2-methylpyrimidine + ATP -> 4-Amino-2-methyl-5-phosphomethylpyrimidine + ADP + proton | cytosol | 2.7.1.49 | BCERE0020_RS03375 | -
PMPK: phosphomethylpyrimidine kinase | 4-Amino-2-methyl-5-phosphomethylpyrimidine + ATP -> 2-Methyl-4-amino-5-hydroxymethylpyrimidine diphosphate + ADP | cytosol | 2.7.4.7 | 526984.3.1070_18.peg | -
TMPPP: thiamine-phosphate diphosphorylase | 2-Methyl-4-amino-5-hydroxymethylpyrimidine diphosphate + 4-Methyl-5-(2-phosphoethyl)-thiazole + proton -> Diphosphate + Thiamin monophosphate | cytosol | 2.5.1.3 | BCERE0020_RS01410 | -
TMPK: thiamine-phosphate kinase | ATP + Thiamin monophosphate -> ADP + Thiamine diphosphate | cytosol | 2.7.4.16 | - | -
TDP: Thiamin Pyrophosphatase | Water + Thiamine diphosphate -> proton + hydrogenphosphate + Thiamin monophosphate | cytosol | 3.6.1.-, 3.6.1.15 | WP_000815932.1 | -
TMPPP_1: Thiamine-phosphate diphosphorylase | 2-Methyl-4-amino-5-hydroxymethylpyrimidine diphosphate + 4-Methyl-5-[2-(phosphonooxy)ethyl]-1,3-thiazole-2-carboxylate + 2 proton <-> Carbon dioxide + Diphosphate + Thiamin monophosphate | cytosol | - | 526984.3.264_5.peg | -
AMPMS2: 4-amino-2-methyl-5-phosphomethylpyrimidine synthetase | 5-amino-1-(5-phospho-D-ribosyl)imidazole + Water + Nicotinamide adenine dinucleotide -> 4-Amino-2-methyl-5-phosphomethylpyrimidine + 2 Formate + 3 proton + Nicotinamide adenine dinucleotide - reduced | cytosol | - | - | -
AMPMS3: 4-amino-2-methyl-5-phosphomethylpyrimidine synthetase | 5-amino-1-(5-phospho-D-ribosyl)imidazole + S-Adenosyl-L-methionine -> 4-Amino-2-methyl-5-phosphomethylpyrimidine + carbon monoxide + 5-Deoxyadenosine + Formate + 2 proton + L-methionine | cytosol | - | 526984.3.5593_16.peg | -
GLYO: Glycine oxidase | Glycine + O2 -> Hydrogen peroxide + Iminoglycine | cytosol | 1.4.3.19 | 526984.3.1066.peg | -
DXYTST: Thiazole synthase | 1-deoxy-D-xylulose 5-phosphate + Iminoglycine + Thiocarboxy-[ThiS protein] <-> 2-[(2R,5Z)-2-Carboxy-4-methylthiazol-5(2H)-ylidene]ethyl phosphate + 2 Water + proton + [ThiS protein] | cytosol | - | 526984.3.1068.peg | -
GLYO1: Glycine oxidase | Glycine + Water + O2 -> glyoxylate + Hydrogen peroxide + Ammonium | cytosol | 1.4.3.19, 1.4.3.3 | WP_000333291.1 or BCERE0020_RS03355 | -
THII: tRNA uracil 4-sulfurtransferase | Adenylyl-[ThiS protein] + S-sulfanylcysteine-[IscS protein] + Nicotinamide adenine dinucleotide phosphate - reduced <-> AMP + HS-[IscS protein] + Nicotinamide adenine dinucleotide phosphate + Thiocarboxy-[ThiS protein] | cytosol | - | 526984.3.5021_21.peg | -
THMTP: Thiamine-Triphosphatase | Water + thiamine(1+) triphosphate(4-) -> proton + hydrogenphosphate + Thiamine diphosphate | cytosol | 3.6.1.28 | WP_000390407.1 | -
THZPSN: thiazole phosphate synthesis | ATP + L-cysteine + 1-deoxy-D-xylulose 5-phosphate + L-tyrosine -> 4-Hydroxy-benzyl alcohol + 4-Methyl-5-(2-phosphoethyl)-thiazole + L-alanine + AMP + Carbon dioxide + Water + proton + Diphosphate | cytosol | - | BCERE0020_RS03360 and BCERE0020_RS03365 and unknown genes and (BCERE0020_RS21195 or WP_000973768.1 or WP_000439899.1 or WP_001020759.1 or BCERE0020_RS20510) and BCERE0020_RS03370 | -
TMDPK: Thiamin Pyrophosphokinase (Ec 2.7.6.2) | ATP + Thiamin -> AMP + proton + Thiamine diphosphate | cytosol | 2.7.6.2 | BCERE0020_RS17130 | -
TMK: thiamine kinase | ATP + Thiamin -> ADP + proton + Thiamin monophosphate | cytosol | 2.7.1.89 | WP_001068613.1 | -
TMN: thiaminase | Water + Thiamin -> 4-Amino-5-hydroxymethyl-2-methylpyrimidine + 4-Methyl-5-(2-hydroxyethyl)-thiazole + proton | cytosol | 3.5.99.2 | BCERE0020_RS29390 or (WP_001024199.1 or BCERE0020_RS19010) | -
HETZK: hydroxyethylthiazole kinase | 4-Methyl-5-(2-hydroxyethyl)-thiazole + ATP -> 4-Methyl-5-(2-phosphoethyl)-thiazole + ADP + proton | cytosol | 2.7.1.50 | WP_001056099.1 or BCERE0020_RS01415 | -

Genes: BCERE0020_RS24345, 526984.3.5593_16.peg, 526984.3.1068.peg, 526984.3.1066.peg, WP_000333291.1, BCERE0020_RS03355, WP_001056099.1, BCERE0020_RS01415, BCERE0020_RS03375, 526984.3.1070_18.peg, WP_000815932.1, 526984.3.5021_21.peg, WP_000390407.1, BCERE0020_RS03360, BCERE0020_RS03365, BCERE0020_RS21195, WP_000973768.1, WP_000439899.1, WP_001020759.1, BCERE0020_RS20510, BCERE0020_RS03370, BCERE0020_RS17130, WP_001068613.1, BCERE0020_RS29390, WP_001024199.1, BCERE0020_RS19010, BCERE0020_RS01410, 526984.3.264_5.peg